Cutibacterium_4 (cgj-tang/MAMBO_MCMC_run): Peptidoglycan biosynthesis
Organism: an organism or community that the file does not name
6 reactions and 5 genes.
The model file names no subsystems; reactions are grouped by the subsystem or pathway that their identifiers have in BiGG, VMH, KEGG or MetaCyc, so a group may be only a fragment of its pathway.

reaction | equation | compartment | EC | gene rule | PMID
rxn03901_c0: Undecaprenyl-diphosphate phosphohydrolase | H2O + Bactoprenyl diphosphate => Phosphate + H+ + Undecaprenylphosphate | cytosol_0 | 3.6.1.27 | kb|g.2938.peg.20 | -
rxn03904_c0: UDPMurAc(oyl-L-Ala-D-gamma-Glu-L-Lys-D-Ala-D-Ala):undecaprenyl- | Undecaprenylphosphate + UDP-N-acetylmuramoyl-L-alanyl-D-glutamyl-6-carboxy-L-lysyl-D-alanyl- D-alanine <=> UMP + Undecaprenyl-diphospho-N-acetylmuramoyl-L-alanyl-D-glutamyl-meso-2-6-diaminopimeloyl-D-alanyl-D-alanine | cytosol_0 | 2.7.8.13 | kb|g.2938.peg.1839 | -
rxn03903_c0: UDPMurAc(oyl-L-Ala-D-gamma-Glu-L-Lys-D-Ala-D-Ala):undecaprenyl- | Undecaprenylphosphate + UDPMurAc(oyl-L-Ala-D-gamma-Glu-L-Lys-D-Ala-D-Ala) <=> UMP + MurAc(oyl-L-Ala-D-gamma-Glu-L-Lys-D-Ala-D-Ala)-diphospho- undecaprenol | cytosol_0 | 2.7.8.13 | kb|g.2938.peg.1839 | -
rxn03933_c0: UDP-N-acetylglucosamine-N-acetylmuramyl-(pentapeptide)pyrophosphoryl-undecaprenol N-acetylglucosamine transferase | UDP-N-acetylglucosamine + MurAc(oyl-L-Ala-D-gamma-Glu-L-Lys-D-Ala-D-Ala)-diphospho- undecaprenol <=> UDP + Undecaprenyl-diphospho-N-acetylmuramoyl-(N-acetylglucosamine)-L-alanyl-gamma-D-glutamyl-L-lysyl-D-alanyl-D-alanine | cytosol_0 | 2.4.1.227 | kb|g.2938.peg.1649 | -
rxn03407_c0: Undecaprenyl-diphospho-N-acetylmuramoyl-(N-acetylglucosamine)- | ATP + NH3 + Undecaprenyl-diphospho-N-acetylmuramoyl-(N-acetylglucosamine)-L-alanyl-gamma-D-glutamyl-L-lysyl-D-alanyl-D-alanine => ADP + Phosphate + H+ + Undecaprenyl-diphospho-N-acetylmuramoyl-(N-acetylglucosamine)-L-alanyl-D-isoglutaminyl-L-lysyl-D-alanyl-D-alanine | cytosol_0 | 6.3.5.- | (kb|g.2938.peg.1868) or (kb|g.2938.peg.1318) | -
rxn03408_c0: UDP-N-acetylglucosamine-N-acetylmuramyl-(pentapeptide)pyrophosphoryl-undecaprenol N-acetylglucosamine transferase | UDP-N-acetylglucosamine + Undecaprenyl-diphospho-N-acetylmuramoyl-L-alanyl-D-glutamyl-meso-2-6-diaminopimeloyl-D-alanyl-D-alanine <=> UDP + Undecaprenyl-diphospho-N-acetylmuramoyl--N-acetylglucosamine-L-ala-D-glu-meso-2-6-diaminopimeloyl-D-ala-D-ala | cytosol_0 | 2.4.1.227 | kb|g.2938.peg.1649 | -